A KEGG organism pathway
Organism: Xanthomonas arboricola (Prokaryotes > Bacteria > other Gammaproteobacteria > Xanthomonas)
The steps and any description are KEGG's general ones. This genome's genes are matched to them by orthology.

## Reaction sequence 1
1. beta-D-Glucose 6-phosphate => D-Glucono-1,5-lactone 6-phosphate. beta-D-Glucose 6-phosphate + NADP+ <=> D-Glucono-1,5-lactone 6-phosphate + NADPH + H+ (R02736, EC 1.1.1.363, 1.1.1.49). Catalysed by glucose-6-phosphate 1-dehydrogenase: XB05_06000, XB05_15475. Alternatively: beta-D-Glucose 6-phosphate + NAD+ <=> D-Glucono-1,5-lactone 6-phosphate + NADH + H+ (R10907, EC 1.1.1.363). Catalysed by glucose-6-phosphate 1-dehydrogenase: XB05_06000, XB05_15475.
2. D-Glucono-1,5-lactone 6-phosphate => 6-Phospho-D-gluconate. D-Glucono-1,5-lactone 6-phosphate + H2O <=> 6-Phospho-D-gluconate (R02035, EC 3.1.1.31). Catalysed by 6-phosphogluconolactonase: XB05_06010.
3. 6-Phospho-D-gluconate => D-Ribulose 5-phosphate. 6-Phospho-D-gluconate + NADP+ <=> D-Ribulose 5-phosphate + CO2 + NADPH + H+ (R01528, EC 1.1.1.44). Catalysed by 6-phosphogluconate dehydrogenase: XB05_20380. Alternatively: 6-Phospho-D-gluconate + NAD+ <=> D-Ribulose 5-phosphate + CO2 + NADH + H+ (R10221, EC 1.1.1.343). Catalysed by 6-phosphogluconate dehydrogenase: XB05_20380.
4. D-Ribulose 5-phosphate <=> D-Xylulose 5-phosphate (R01529, EC 5.1.3.1). Catalysed by ribulose-phosphate 3-epimerase: XB05_18860.
5. From the product of step 3: D-Ribulose 5-phosphate <=> D-Ribose 5-phosphate. D-Ribose 5-phosphate <=> D-Ribulose 5-phosphate (R01056, EC 5.3.1.6). Catalysed by ribose 5-phosphate isomerase A: XB05_11695; ribose 5-phosphate isomerase B: XB05_17525.
6. D-Ribose 5-phosphate + D-Xylulose 5-phosphate <=> Sedoheptulose 7-phosphate + D-Glyceraldehyde 3-phosphate. Sedoheptulose 7-phosphate + D-Glyceraldehyde 3-phosphate <=> D-Ribose 5-phosphate + D-Xylulose 5-phosphate (R01641, EC 2.2.1.1). Catalysed by transketolase: XB05_11470.
7. Sedoheptulose 7-phosphate + D-Glyceraldehyde 3-phosphate <=> D-Erythrose 4-phosphate + D-Fructose 6-phosphate (R08575, EC 2.2.1.2). Catalysed by transaldolase: XB05_21365.
8. D-Erythrose 4-phosphate + D-Xylulose 5-phosphate <=> D-Fructose 6-phosphate + D-Glyceraldehyde 3-phosphate. D-Fructose 6-phosphate + D-Glyceraldehyde 3-phosphate <=> D-Erythrose 4-phosphate + D-Xylulose 5-phosphate (R01067, EC 2.2.1.1). Catalysed by transketolase: XB05_11470.
9. D-Fructose 6-phosphate <=> alpha-D-Glucose 6-phosphate. alpha-D-Glucose 6-phosphate <=> D-Fructose 6-phosphate (R13199, EC 5.3.1.9). Catalysed by glucose-6-phosphate isomerase: XB05_04000.
10. alpha-D-Glucose 6-phosphate <=> beta-D-Glucose 6-phosphate (R02739, EC 5.3.1.9). Catalysed by glucose-6-phosphate isomerase: XB05_04000.

## Reaction sequence 2
1. alpha-D-Glucose => alpha-D-Glucose 6-phosphate. ATP + alpha-D-Glucose <=> ADP + alpha-D-Glucose 6-phosphate (R01786, EC 2.7.1.2). Catalysed by glucokinase: XB05_06005, XB05_10020, XB05_10300.
2. alpha-D-Glucose 6-phosphate <=> D-Fructose 6-phosphate. Reaction R13199 (XB05_04000), as in step 9 of reaction sequence 1.
3. D-Fructose 6-phosphate => D-Fructose 1,6-bisphosphate. ATP + D-Fructose 6-phosphate <=> ADP + D-Fructose 1,6-bisphosphate (R00756, EC 2.7.1.11). Catalysed by ATP-dependent phosphofructokinase / diphosphate-dependent phosphofructokinase: XB05_11830.
4. D-Fructose 1,6-bisphosphate <=> Glycerone phosphate + D-Glyceraldehyde 3-phosphate (R01068, EC 4.1.2.13). Catalysed by fructose-bisphosphate aldolase, class I: XB05_11285.
5. Glycerone phosphate <=> D-Glyceraldehyde 3-phosphate. D-Glyceraldehyde 3-phosphate <=> Glycerone phosphate (R01015, EC 5.3.1.1). Catalysed by triosephosphate isomerase (TIM): XB05_08220.
6. D-Glyceraldehyde 3-phosphate <=> 3-Phospho-D-glyceroyl phosphate. D-Glyceraldehyde 3-phosphate + Orthophosphate + NAD+ <=> 3-Phospho-D-glyceroyl phosphate + NADH + H+ (R01061, EC 1.2.1.12). Catalysed by glyceraldehyde 3-phosphate dehydrogenase (phosphorylating): XB05_11330.
7. 3-Phospho-D-glyceroyl phosphate <=> 3-Phospho-D-glycerate. ATP + 3-Phospho-D-glycerate <=> ADP + 3-Phospho-D-glyceroyl phosphate (R01512, EC 2.7.2.3). Catalysed by phosphoglycerate kinase: XB05_11300.
8. 3-Phospho-D-glycerate <=> 2-Phospho-D-glycerate. 2-Phospho-D-glycerate <=> 3-Phospho-D-glycerate (R01518, EC 5.4.2.11). Catalysed by 2,3-bisphosphoglycerate-dependent phosphoglycerate mutase: gpmA (XB05_09170).
9. 2-Phospho-D-glycerate <=> Phosphoenolpyruvate. 2-Phospho-D-glycerate <=> Phosphoenolpyruvate + H2O (R00658, EC 4.2.1.11). Catalysed by enolase 1/2/3: eno (XB05_03650).
10. Phosphoenolpyruvate => Pyruvate. ATP + Pyruvate <=> ADP + Phosphoenolpyruvate (R00200, EC 2.7.1.40). Catalysed by pyruvate kinase: XB05_11290.

## Reaction sequence 3
1. Acetyl-CoA + Oxaloacetate <=> Citrate. Citrate + CoA <=> Acetyl-CoA + H2O + Oxaloacetate (R00351, EC 2.3.3.1, 2.3.3.5). Catalysed by citrate synthase: gltA (XB05_11545); 2-methylcitrate synthase: XB05_00390.
2. Citrate => Isocitrate. Citrate <=> cis-Aconitate + H2O (R01325, EC 4.2.1.3). Catalysed by aconitate hydratase: acnA (XB05_04515); aconitate hydratase 2 / 2-methylisocitrate dehydratase: XB05_04530. Then: Isocitrate <=> cis-Aconitate + H2O (R01900, EC 4.2.1.3). Catalysed by aconitate hydratase: acnA; aconitate hydratase 2 / 2-methylisocitrate dehydratase: XB05_04530. Alternatively: Citrate <=> Isocitrate (R01324, EC 4.2.1.3). Catalysed by aconitate hydratase: acnA; aconitate hydratase 2 / 2-methylisocitrate dehydratase: XB05_04530.
3. Isocitrate => 2-Oxoglutarate. Isocitrate + NADP+ <=> Oxalosuccinate + NADPH + H+ (R01899, EC 1.1.1.42). Catalysed by isocitrate dehydrogenase: XB05_14165. Then: Oxalosuccinate <=> 2-Oxoglutarate + CO2 (R00268, EC 1.1.1.42). Catalysed by isocitrate dehydrogenase: XB05_14165. Alternatively: Isocitrate + NADP+ <=> 2-Oxoglutarate + CO2 + NADPH + H+ (R00267, EC 1.1.1.42). Catalysed by isocitrate dehydrogenase: XB05_14165. Alternatively: Isocitrate + NAD+ <=> 2-Oxoglutarate + CO2 + NADH + H+ (R00709, EC 1.1.1.41). Catalysed by isocitrate dehydrogenase (NAD+): XB05_22055.
4. 2-Oxoglutarate + Enzyme N6-(lipoyl)lysine => [Dihydrolipoyllysine-residue succinyltransferase] S-succinyldihydrolipoyllysine. 2-Oxoglutarate + Thiamin diphosphate <=> 3-Carboxy-1-hydroxypropyl-ThPP + CO2 (R00621, EC 1.2.4.2). Catalysed by 2-oxoglutarate dehydrogenase E1 component: sucA (XB05_02780). Then: 3-Carboxy-1-hydroxypropyl-ThPP + Enzyme N6-(lipoyl)lysine <=> [Dihydrolipoyllysine-residue succinyltransferase] S-succinyldihydrolipoyllysine + Thiamin diphosphate (R03316, EC 1.2.4.2). Catalysed by 2-oxoglutarate dehydrogenase E1 component: sucA. Alternatively: 2-Oxoglutarate + Enzyme N6-(lipoyl)lysine <=> [Dihydrolipoyllysine-residue succinyltransferase] S-succinyldihydrolipoyllysine + CO2 (R01700, EC 1.2.4.2). Catalysed by 2-oxoglutarate dehydrogenase E1 component: sucA.
5. [Dihydrolipoyllysine-residue succinyltransferase] S-succinyldihydrolipoyllysine => Succinyl-CoA + Enzyme N6-(dihydrolipoyl)lysine. Succinyl-CoA + Enzyme N6-(dihydrolipoyl)lysine <=> CoA + [Dihydrolipoyllysine-residue succinyltransferase] S-succinyldihydrolipoyllysine (R02570, EC 2.3.1.61). Catalysed by 2-oxoglutarate dehydrogenase E2 component (dihydrolipoamide succinyltransferase): XB05_02775.
6. Enzyme N6-(dihydrolipoyl)lysine => Enzyme N6-(lipoyl)lysine. Enzyme N6-(dihydrolipoyl)lysine + NAD+ <=> Enzyme N6-(lipoyl)lysine + NADH + H+ (R07618, EC 1.8.1.4). Catalysed by dihydrolipoyl dehydrogenase: XB05_02770, XB05_13100.
7. Succinyl-CoA <=> Succinate. ATP + Succinate + CoA <=> ADP + Orthophosphate + Succinyl-CoA (R00405, EC 6.2.1.5). Catalysed by succinyl-CoA synthetase alpha subunit: XB05_10780; succinyl-CoA synthetase beta subunit: sucC (XB05_10785). Alternatively: Succinyl-CoA + Acetate <=> Acetyl-CoA + Succinate (R10343, EC 2.8.3.18). Catalysed by succinyl-CoA:acetate CoA-transferase: XB05_19705.
8. Succinate <=> Fumarate. Quinone + Succinate <=> Hydroquinone + Fumarate (R02164, EC 1.3.5.1). Catalysed by succinate dehydrogenase flavoprotein subunit: XB05_05975; succinate dehydrogenase iron-sulfur subunit: XB05_05965; succinate dehydrogenase cytochrome b subunit: XB05_05985; succinate dehydrogenase membrane anchor subunit: XB05_05980.
9. Fumarate <=> (S)-Malate. (S)-Malate <=> Fumarate + H2O (R01082, EC 4.2.1.2). Catalysed by fumarate hydratase, class I: XB05_02300; fumarate hydratase, class II: aspA (XB05_02810).
10. (S)-Malate <=> Oxaloacetate. (S)-Malate + NAD+ <=> Oxaloacetate + NADH + H+ (R00342, EC 1.1.1.37). Catalysed by malate dehydrogenase: XB05_21865.

## Reaction sequence 4
1. Oxaloacetate + Propanoyl-CoA <=> 2-Methylcitrate. 2-Methylcitrate + CoA <=> Propanoyl-CoA + Oxaloacetate + H2O (R00931, EC 2.3.3.5). Catalysed by 2-methylcitrate synthase: XB05_00390.
2. 2-Methylcitrate => 2-Methyl-trans-aconitate. 2-Methylcitrate <=> 2-Methyl-trans-aconitate + H2O (R11263, EC 4.2.1.117). Catalysed by 2-methylcitrate dehydratase (2-methyl-trans-aconitate forming): XB05_00395.
3. 2-Methyl-trans-aconitate <=> (Z)-But-2-ene-1,2,3-tricarboxylate (R11264, EC 5.3.3.-). Catalysed by 2-methylaconitate isomerase: XB05_00410.
4. (Z)-But-2-ene-1,2,3-tricarboxylate <=> (2S,3R)-3-Hydroxybutane-1,2,3-tricarboxylate. (2S,3R)-3-Hydroxybutane-1,2,3-tricarboxylate <=> (Z)-But-2-ene-1,2,3-tricarboxylate + H2O (R04425, EC 4.2.1.99). Catalysed by aconitate hydratase 2 / 2-methylisocitrate dehydratase: XB05_04530; aconitate hydratase A / 2-methylisocitrate dehydratase: acnA.
5. (2S,3R)-3-Hydroxybutane-1,2,3-tricarboxylate <=> Succinate. (2S,3R)-3-Hydroxybutane-1,2,3-tricarboxylate <=> Pyruvate + Succinate (R00409, EC 4.1.3.30). Catalysed by isocitrate/methylisocitrate lyase: XB05_17990; methylisocitrate lyase: prpB (XB05_00385).
6. Succinate <=> Fumarate. Reaction R02164 (XB05_05975, XB05_05965, XB05_05985, XB05_05980), as in step 8 of reaction sequence 3.
7. Fumarate <=> (S)-Malate. Reaction R01082 (XB05_02300, aspA), as in step 9 of reaction sequence 3.
8. (S)-Malate <=> Oxaloacetate. Reaction R00342 (XB05_21865), as in step 10 of reaction sequence 3.

## Reaction sequence 5
1. Acetyl-CoA + Oxaloacetate <=> Citrate. Reaction R00351 (gltA, XB05_00390), as in step 1 of reaction sequence 3.
2. Citrate => cis-Aconitate. Reaction R01325 (acnA, XB05_04530), as in step 2 of reaction sequence 3.
3. cis-Aconitate => Isocitrate. Reaction R01900 (acnA, XB05_04530), as in step 2 of reaction sequence 3.
4. Isocitrate => Glyoxylate. Isocitrate <=> Succinate + Glyoxylate (R00479, EC 4.1.3.1). Catalysed by isocitrate/methylisocitrate lyase: XB05_17990.
5. Acetyl-CoA + Glyoxylate <=> (S)-Malate. (S)-Malate + CoA <=> Acetyl-CoA + H2O + Glyoxylate (R00472, EC 2.3.3.9). Catalysed by malate synthase: XB05_17985.
6. (S)-Malate <=> Oxaloacetate. Reaction R00342 (XB05_21865), as in step 10 of reaction sequence 3.

## Reaction sequence 6
1. beta-D-Glucose 6-phosphate => D-Glucono-1,5-lactone 6-phosphate. Reaction R02736 (XB05_06000, XB05_15475), as in step 1 of reaction sequence 1.
2. D-Glucono-1,5-lactone 6-phosphate => 6-Phospho-D-gluconate. Reaction R02035 (XB05_06010), as in step 2 of reaction sequence 1.
3. 6-Phospho-D-gluconate => 2-Dehydro-3-deoxy-6-phospho-D-gluconate. 6-Phospho-D-gluconate <=> 2-Dehydro-3-deoxy-6-phospho-D-gluconate + H2O (R02036, EC 4.2.1.12). Catalysed by phosphogluconate dehydratase: XB05_06015.
4. 2-Dehydro-3-deoxy-6-phospho-D-gluconate <=> D-Glyceraldehyde 3-phosphate + Pyruvate (R05605, EC 4.1.2.14). Catalysed by 2-dehydro-3-deoxyphosphogluconate aldolase / (4S)-4-hydroxy-2-oxoglutarate aldolase: XB05_06020.

## Reaction sequence 7
1. Glycine + Lipoylprotein <=> [Protein]-S8-aminomethyldihydrolipoyllysine + CO2 (R03425, EC 1.4.4.2). Catalysed by glycine cleavage system P protein (glycine dehydrogenase): XB05_00835.
2. [Protein]-S8-aminomethyldihydrolipoyllysine + Tetrahydrofolate <=> Dihydrolipoylprotein + 5,10-Methylenetetrahydrofolate + Ammonia (R04125, EC 2.1.2.10). Catalysed by glycine cleavage system T protein (aminomethyltransferase): gcvT (XB05_09975).
3. Dihydrolipoylprotein => Lipoylprotein. Dihydrolipoylprotein + NAD+ <=> Lipoylprotein + NADH + H+ (R03815, EC 1.8.1.4). Catalysed by dihydrolipoyl dehydrogenase: XB05_02770, XB05_13100.
4. From the substrate of step 2: Glycine + Tetrahydrofolate => Ammonia + 5,10-Methylenetetrahydrofolate. Glycine + Tetrahydrofolate + NAD+ <=> 5,10-Methylenetetrahydrofolate + Ammonia + CO2 + NADH + H+ (R01221, EC 1.4.1.27). Catalysed by glycine cleavage system P protein (glycine dehydrogenase): XB05_00835; dihydrolipoyl dehydrogenase: XB05_02770, XB05_13100; glycine cleavage system T protein (aminomethyltransferase): gcvT; glycine cleavage system H protein: XB05_09970.

## Reaction sequence 8 (genes listed for only part of it)
1. CO2 + D-Ribulose 1,5-bisphosphate => 3-Phospho-D-glycerate. Reaction R00024. No gene is listed for this step.
2. 3-Phospho-D-glycerate <=> 3-Phospho-D-glyceroyl phosphate. Reaction R01512 (XB05_11300), as in step 7 of reaction sequence 2.
3. 3-Phospho-D-glyceroyl phosphate <=> D-Glyceraldehyde 3-phosphate. Reaction R01061 (XB05_11330), as in step 6 of reaction sequence 2.
4. D-Glyceraldehyde 3-phosphate <=> Glycerone phosphate. Reaction R01015 (XB05_08220), as in step 5 of reaction sequence 2.
5. D-Glyceraldehyde 3-phosphate + Glycerone phosphate <=> D-Fructose 1,6-bisphosphate. Reaction R01068 (XB05_11285), as in step 4 of reaction sequence 2.
6. D-Fructose 1,6-bisphosphate => D-Fructose 6-phosphate. D-Fructose 1,6-bisphosphate + H2O <=> D-Fructose 6-phosphate + Orthophosphate (R00762, EC 3.1.3.11). Catalysed by fructose-1,6-bisphosphatase I: XB05_17195.
7. D-Fructose 6-phosphate + D-Glyceraldehyde 3-phosphate <=> D-Erythrose 4-phosphate + D-Xylulose 5-phosphate. Reaction R01067 (XB05_11470), as in step 8 of reaction sequence 1.
8. D-Erythrose 4-phosphate + Glycerone phosphate => Sedoheptulose 1,7-bisphosphate. Sedoheptulose 1,7-bisphosphate <=> Glycerone phosphate + D-Erythrose 4-phosphate (R01829, EC 4.1.2.13). Catalysed by fructose-bisphosphate aldolase, class I: XB05_11285.
9. From the product of step 7: D-Erythrose 4-phosphate + D-Fructose 6-phosphate <=> Sedoheptulose 7-phosphate + D-Glyceraldehyde 3-phosphate. Reaction R08575 (XB05_21365), as in step 7 of reaction sequence 1.
10. From the product of step 8: Sedoheptulose 1,7-bisphosphate => Sedoheptulose 7-phosphate. Reaction R01845. No gene is listed for this step.
11. Sedoheptulose 7-phosphate + D-Glyceraldehyde 3-phosphate <=> D-Ribose 5-phosphate + D-Xylulose 5-phosphate. Reaction R01641 (XB05_11470), as in step 6 of reaction sequence 1.
12. D-Ribose 5-phosphate <=> D-Ribulose 5-phosphate. Reaction R01056 (XB05_11695, XB05_17525), as in step 5 of reaction sequence 1.
13. From the product of step 11: D-Xylulose 5-phosphate <=> D-Ribulose 5-phosphate. Reaction R01529 (XB05_18860), as in step 4 of reaction sequence 1.
14. D-Ribulose 5-phosphate => D-Ribulose 1,5-bisphosphate. Reaction R01523. No gene is listed for this step.

## Reaction sequence 9 (genes listed for only part of it)
1. 3-Phospho-D-glycerate => 3-Phosphonooxypyruvate. 3-Phospho-D-glycerate + NAD+ <=> 3-Phosphonooxypyruvate + NADH + H+ (R01513, EC 1.1.1.95). Catalysed by D-3-phosphoglycerate dehydrogenase / 2-oxoglutarate reductase: XB05_04350, XB05_16825.
2. 3-Phosphonooxypyruvate => O-Phospho-L-serine. O-Phospho-L-serine + 2-Oxoglutarate <=> 3-Phosphonooxypyruvate + L-Glutamate (R04173, EC 2.6.1.52). Catalysed by phosphoserine aminotransferase: XB05_03305.
3. O-Phospho-L-serine => L-Serine. Reaction R00582. No gene is listed for this step.

## Reaction sequence 10 (genes listed for only part of it)
1. Phosphoenolpyruvate => Oxaloacetate. Orthophosphate + Oxaloacetate <=> H2O + Phosphoenolpyruvate + CO2 (R00345, EC 4.1.1.31). Catalysed by phosphoenolpyruvate carboxylase: XB05_20960.
2. Oxaloacetate <=> (S)-Malate. Reaction R00343. No gene is listed for this step.
3. (S)-Malate <=> Pyruvate + CO2. (S)-Malate + NADP+ <=> Pyruvate + CO2 + NADPH + H+ (R00216, EC 1.1.1.40). Catalysed by malate dehydrogenase (oxaloacetate-decarboxylating)(NADP+): XB05_12000.
4. Pyruvate => Phosphoenolpyruvate. Reaction R00206. No gene is listed for this step.

## Further reactions
- Acetyl-CoA => Malonyl-CoA. ATP + Acetyl-CoA + HCO3- <=> ADP + Orthophosphate + Malonyl-CoA (R00742, EC 6.4.1.2). Catalysed by acetyl-CoA carboxylase, biotin carboxylase subunit: XB05_19650; acetyl-CoA carboxylase carboxyl transferase subunit alpha: XB05_02015; acetyl-CoA carboxylase carboxyl transferase subunit beta: XB05_08260; acetyl-CoA carboxylase biotin carboxyl carrier protein: XB05_19660.
- 3-Hydroxypropionyl-CoA => Propenoyl-CoA. 3-Hydroxypropionyl-CoA <=> Propenoyl-CoA + H2O (R03045, EC 4.2.1.17). Catalysed by 3-hydroxyacyl-CoA dehydrogenase / enoyl-CoA hydratase / 3-hydroxybutyryl-CoA epimerase: XB05_01550.
- Crotonoyl-CoA <=> (S)-3-Hydroxybutanoyl-CoA. (S)-3-Hydroxybutanoyl-CoA <=> Crotonoyl-CoA + H2O (R03026, EC 4.2.1.150, 4.2.1.17). Catalysed by short-chain-enoyl-CoA hydratase: XB05_03030; 3-hydroxyacyl-CoA dehydrogenase / enoyl-CoA hydratase / 3-hydroxybutyryl-CoA epimerase: XB05_01550.
- (S)-3-Hydroxybutanoyl-CoA <=> Acetoacetyl-CoA. (S)-3-Hydroxybutanoyl-CoA + NAD+ <=> Acetoacetyl-CoA + NADH + H+ (R01975, EC 1.1.1.35). Catalysed by 3-hydroxyacyl-CoA dehydrogenase / enoyl-CoA hydratase / 3-hydroxybutyryl-CoA epimerase: XB05_01550; 3-hydroxyacyl-CoA dehydrogenase: XB05_05475.
- Acetoacetyl-CoA <=> Acetyl-CoA. 2 Acetyl-CoA <=> CoA + Acetoacetyl-CoA (R00238, EC 2.3.1.9). Catalysed by acetyl-CoA C-acetyltransferase: XB05_01705, XB05_17745.
- Pyruvate => Phosphoenolpyruvate. ATP + Pyruvate + H2O <=> AMP + Phosphoenolpyruvate + Orthophosphate (R00199, EC 2.7.9.2). Catalysed by pyruvate, water dikinase: XB05_06150.
- Acetoacetyl-CoA <=> (R)-3-Hydroxybutanoyl-CoA. (R)-3-Hydroxybutanoyl-CoA + NADP+ <=> Acetoacetyl-CoA + NADPH + H+ (R01977, EC 1.1.1.36). Catalysed by acetoacetyl-CoA reductase: XB05_07050, XB05_12080.
- Hydrogen peroxide => Oxygen. 2 Hydrogen peroxide <=> Oxygen + 2 H2O (R00009, EC 1.11.1.6). Catalysed by catalase: XB05_00820, XB05_14850, XB05_15055.
- Glycine => L-Serine. 5,10-Methylenetetrahydrofolate + Glycine + H2O <=> Tetrahydrofolate + L-Serine (R00945, EC 2.1.2.1). Catalysed by glycine hydroxymethyltransferase: glyA (XB05_05110), glyA (XB05_12385).
- Acetate => Acetyl-CoA. ATP + Acetate + CoA <=> AMP + Diphosphate + Acetyl-CoA (R00235, EC 6.2.1.1). Catalysed by acetyl-CoA synthetase: XB05_15810.
- 10-Formyltetrahydrofolate => 5,10-Methenyltetrahydrofolate. 5,10-Methenyltetrahydrofolate + H2O <=> 10-Formyltetrahydrofolate + H+ (R01655, EC 3.5.4.9). Catalysed by methylenetetrahydrofolate dehydrogenase (NADP+) / methenyltetrahydrofolate cyclohydrolase: XB05_06515.
- 5,10-Methenyltetrahydrofolate => 5,10-Methylenetetrahydrofolate. 5,10-Methylenetetrahydrofolate + NADP+ <=> 5,10-Methenyltetrahydrofolate + NADPH (R01220, EC 1.5.1.5). Catalysed by methylenetetrahydrofolate dehydrogenase (NADP+) / methenyltetrahydrofolate cyclohydrolase: XB05_06515.
- 5,10-Methylenetetrahydrofolate => 5-Methyltetrahydrofolate. 5-Methyltetrahydrofolate + NAD+ <=> 5,10-Methylenetetrahydrofolate + NADH + H+ (R07168, EC 1.5.1.54). Catalysed by methylenetetrahydrofolate reductase (NADH): XB05_18190, XB05_20910.
- 3-Oxopropanoate => Acetyl-CoA. 3-Oxopropanoate + CoA + NAD+ <=> Acetyl-CoA + CO2 + NADH + H+ (R00705, EC 1.2.1.18, 1.2.1.27). Catalysed by malonate-semialdehyde dehydrogenase (acetylating) / methylmalonate-semialdehyde dehydrogenase: XB05_01495.
- 3-Oxopropanoate => Acetyl-CoA. 3-Oxopropanoate + CoA + NADP+ <=> Acetyl-CoA + CO2 + NADPH + H+ (R00706, EC 1.2.1.18). Catalysed by malonate-semialdehyde dehydrogenase (acetylating) / methylmalonate-semialdehyde dehydrogenase: XB05_01495.
- 2-Dehydro-3-deoxy-D-gluconate => 2-Dehydro-3-deoxy-6-phospho-D-gluconate. ATP + 2-Dehydro-3-deoxy-D-gluconate <=> ADP + 2-Dehydro-3-deoxy-6-phospho-D-gluconate (R01541, EC 2.7.1.45). Catalysed by 2-dehydro-3-deoxygluconokinase: XB05_17295.
- O-Acetyl-L-serine + Hydrogen sulfide => L-Cysteine. O-Acetyl-L-serine + Hydrogen sulfide <=> L-Cysteine + Acetate (R00897, EC 2.5.1.47). Catalysed by cysteine synthase: XB05_11270, XB05_12960.
- D-Ribose 5-phosphate <=> 5-Phospho-alpha-D-ribose 1-diphosphate. ATP + D-Ribose 5-phosphate <=> AMP + 5-Phospho-alpha-D-ribose 1-diphosphate (R01049, EC 2.7.6.1). Catalysed by ribose-phosphate pyrophosphokinase: XB05_21590.
- Pyruvate => Acetyl-CoA. Pyruvate + CoA + NAD+ <=> Acetyl-CoA + CO2 + NADH + H+ (R00209, EC 1.2.1.104). Catalysed by pyruvate dehydrogenase E1 component: aceE (XB05_19875); dihydrolipoyl dehydrogenase: XB05_02770, XB05_13100; pyruvate dehydrogenase E2 component (dihydrolipoyllysine-residue acetyltransferase): XB05_13110.
- Crotonoyl-CoA => Butanoyl-CoA. Butanoyl-CoA + NAD+ <=> Crotonoyl-CoA + NADH + H+ (R01171, EC 1.3.1.44). Catalysed by enoyl-[acyl-carrier protein] reductase / trans-2-enoyl-CoA reductase (NAD+): XB05_17285.
- 2-Oxoglutarate => Succinyl-CoA. 2-Oxoglutarate + CoA + NAD+ <=> Succinyl-CoA + CO2 + NADH + H+ (R08549, EC 1.2.1.105). Catalysed by 2-oxoglutarate dehydrogenase E1 component: sucA; dihydrolipoyl dehydrogenase: XB05_02770, XB05_13100; 2-oxoglutarate dehydrogenase E2 component (dihydrolipoamide succinyltransferase): XB05_02775.
- alpha-D-Glucose 6-phosphate <=> beta-D-Fructose 6-phosphate (R02740, EC 5.3.1.9). Catalysed by glucose-6-phosphate isomerase: XB05_04000.
- L-Serine => Ammonia + Pyruvate. L-Serine <=> Pyruvate + Ammonia (R00220, EC 4.3.1.17, 4.3.1.19). Catalysed by L-serine dehydratase: XB05_09855; threonine dehydratase: XB05_11915, XB05_18525.
- D-Gluconic acid => 6-Phospho-D-gluconate. ATP + D-Gluconic acid <=> ADP + 6-Phospho-D-gluconate (R01737, EC 2.7.1.12). Catalysed by gluconokinase: XB05_15905.
- Formaldehyde => Formate. S-Formylglutathione + H2O <=> Formate + Glutathione (R00527, EC 3.1.2.12). Catalysed by S-formylglutathione hydrolase: XB05_12160.
- Formaldehyde => Formate. Glutathione + Formaldehyde <=> S-(Hydroxymethyl)glutathione (R06982, EC 4.4.1.22). Catalysed by S-(hydroxymethyl)glutathione synthase: XB05_12165.
- Formaldehyde => Formate. S-(Hydroxymethyl)glutathione + NAD+ <=> S-Formylglutathione + NADH + H+ (R06983, EC 1.1.1.284). Catalysed by S-(hydroxymethyl)glutathione dehydrogenase / alcohol dehydrogenase: XB05_12170, XB05_20520.
- D-Glucono-1,5-lactone => D-Gluconic acid. D-Glucono-1,5-lactone + H2O <=> D-Gluconic acid (R01519, EC 3.1.1.17). Catalysed by gluconolactonase: XB05_16095, XB05_21285.

Name of this pathway: Carbon metabolism - Xanthomonas arboricola
KEGG pathway xar01200
Class: Pathway map

Carbon metabolism is the most basic aspect of life. This map presents an overall view of central carbon metabolism, where the number of carbons is shown for each compound denoted by a circle, excluding a cofactor (CoA, CoM, THF, or THMPT) that is replaced by an asterisk. The map contains carbon utilization pathways of glycolysis (map00010), pentose phosphate pathway (map00030), and citrate cycle (map00020), and six known carbon fixation pathways (map00710 and map00720) as well as some pathways of methane metabolism (map00680). The six carbon fixation pathways are: (1) reductive pentose phosphate cycle (Calvin cycle) in plants and cyanobacteria that perform oxygenic photosynthesis, (2) reductive citrate cycle in photosynthetic green sulfur bacteria and some chemolithoautotrophs, (3) 3-hydroxypropionate bi-cycle in photosynthetic green nonsulfur bacteria, two variants of 4-hydroxybutyrate pathways in Crenarchaeota called (4) hydroxypropionate-hydroxybutyrate cycle and (5) dicarboxylate-hydroxybutyrate cycle, and (6) reductive acetyl-CoA pathway in methanogenic bacteria.

## Modules complete in this genome
- Citrate cycle, first carbon oxidation, oxaloacetate => 2-oxoglutarate (M00010)
- Citrate cycle, second carbon oxidation, 2-oxoglutarate => oxaloacetate (M00011)
- Glyoxylate cycle (M00012)
- Glycolysis, core module involving three-carbon compounds (M00002)
- Pentose phosphate pathway (Pentose phosphate cycle) (M00004)
- PRPP biosynthesis, ribose-5P => PRPP (M00005)
- Pentose phosphate pathway, oxidative phase, glucose-6P => ribulose-5P (M00006)
- Glycolysis (Embden-Meyerhof pathway), glucose => pyruvate (M00001)
- Pentose phosphate pathway, non-oxidative phase, fructose-6P => ribose-5P (M00007)
- Entner-Doudoroff pathway, glucose-6P => glyceraldehyde-3P + pyruvate (M00008)
- Citrate cycle (TCA cycle, Krebs cycle) (M00009)
- Glycine cleavage system (M00621)
- CAM (Crassulacean acid metabolism), dark (M00168)
- Pyruvate oxidation, pyruvate => acetyl-CoA (M00307)
- Methylcitrate cycle (M00982)
